One subsystem of output_orthofinder_from_IAI1 (PaulineGHG/aucomana), a genome-scale metabolic model of an organism or community that the file does not name: 4 reactions and 6 genes.

1. ADP reductase
   ADP + a reduced thioredoxin -> dADP + an oxidized thioredoxin + H2O  (cytosol)
   Genes: (c3229) or (c2777) or (c3228) or (c2776)

2. multifunctional nucleoside diphosphate kinase and apyrimidinic endonuclease and 3'-phosphodiesterase
   dADP + ATP -> dATP + ADP  (cytosol)
   Genes: c3041

3. anaerobic ribonucleoside-triphosphate reductase
   formate + ATP + H+ -> CO2 + dATP + H2O  (cytosol)
   Genes: c5337

4. ribonucleoside-diphosphate reductase 2
   ADP + a reduced NrdH glutaredoxin-like protein -> dADP + an oxidized NrdH glutaredoxin-like protein + H2O  (cytosol)
   Genes: (c3229) or (c2777) or (c3228) or (c2776)

Genes: c3229, c2777, c3228, c2776, c3041, c5337

Subsystem: adenosine deoxyribonucleotides de novo biosynthesis II